Pathway: Fatty acid biosynthesis - Klebsiella michiganensis HKOPL1
KEGG pathway koy00061
Organism: Klebsiella michiganensis HKOPL1 (Prokaryotes > Bacteria > Enterobacteria > Klebsiella)
Derived from the reference map by orthology, which does not show that the pathway is active here.
Class: Metabolism > Lipid metabolism

[Fatty acid biosynthesis, elongation (module M00083, complete in this genome)]
(1) Acetyl-[acyl-carrier protein] + Malonyl-[acyl-carrier protein] => Acetoacetyl-[acp]. Acetyl-[acyl-carrier protein] + Malonyl-[acyl-carrier protein] <=> Acetoacetyl-[acp] + CO2 + Acyl-carrier protein (R04355, EC 2.3.1.179, 2.3.1.41). Catalysed by 3-oxoacyl-[acyl-carrier-protein] synthase I: J415_04735, J415_11020; 3-oxoacyl-[acyl-carrier-protein] synthase II: J415_04720, J415_08800, J415_20235.
(2) Acetoacetyl-[acp] <=> (3R)-3-Hydroxybutanoyl-[acyl-carrier protein]. (3R)-3-Hydroxybutanoyl-[acyl-carrier protein] + NADP+ <=> Acetoacetyl-[acp] + NADPH + H+ (R04533, EC 1.1.1.100). Catalysed by 3-oxoacyl-[acyl-carrier protein] reductase: fabG (J415_04725), fabG (J415_07690), J415_08815, J415_16615, fabG (J415_20245), J415_21145.
(3) (3R)-3-Hydroxybutanoyl-[acyl-carrier protein] <=> But-2-enoyl-[acyl-carrier protein]. (3R)-3-Hydroxybutanoyl-[acyl-carrier protein] <=> But-2-enoyl-[acyl-carrier protein] + H2O (R04428, EC 4.2.1.59). Catalysed by 3-hydroxyacyl-[acyl-carrier protein] dehydratase / trans-2-decenoyl-[acyl-carrier protein] isomerase: J415_21405; 3-hydroxyacyl-[acyl-carrier-protein] dehydratase: fabZ (J415_26210).
(4) But-2-enoyl-[acyl-carrier protein] <=> Butyryl-[acp]. Butyryl-[acp] + NAD+ <=> But-2-enoyl-[acyl-carrier protein] + NADH + H+ (R04429, EC 1.3.1.9). Catalysed by enoyl-[acyl-carrier protein] reductase I: J415_19145. Alternatively: Butyryl-[acp] + NADP+ <=> But-2-enoyl-[acyl-carrier protein] + NADPH + H+ (R04430, EC 1.3.1.10). Catalysed by enoyl-[acyl-carrier protein] reductase I: J415_19145.
(5) Butyryl-[acp] + Malonyl-[acyl-carrier protein] => 3-Oxohexanoyl-[acp]. Butyryl-[acp] + Malonyl-[acyl-carrier protein] <=> 3-Oxohexanoyl-[acp] + CO2 + Acyl-carrier protein (R04952, EC 2.3.1.179, 2.3.1.41). Catalysed by 3-oxoacyl-[acyl-carrier-protein] synthase I: J415_04735, J415_11020; 3-oxoacyl-[acyl-carrier-protein] synthase II: J415_04720, J415_08800, J415_20235.
(6) 3-Oxohexanoyl-[acp] <=> (3R)-3-Hydroxyhexanoyl-[acyl-carrier protein]. (3R)-3-Hydroxyhexanoyl-[acyl-carrier protein] + NADP+ <=> 3-Oxohexanoyl-[acp] + NADPH + H+ (R04953, EC 1.1.1.100). Catalysed by 3-oxoacyl-[acyl-carrier protein] reductase: fabG, J415_08815, J415_16615, J415_21145.
(7) (3R)-3-Hydroxyhexanoyl-[acyl-carrier protein] <=> trans-Hex-2-enoyl-[acp]. (3R)-3-Hydroxyhexanoyl-[acyl-carrier protein] <=> trans-Hex-2-enoyl-[acp] + H2O (R04954, EC 4.2.1.59). Catalysed by 3-hydroxyacyl-[acyl-carrier protein] dehydratase / trans-2-decenoyl-[acyl-carrier protein] isomerase: J415_21405; 3-hydroxyacyl-[acyl-carrier-protein] dehydratase: fabZ.
(8) trans-Hex-2-enoyl-[acp] <=> Hexanoyl-[acp]. Hexanoyl-[acp] + NAD+ <=> trans-Hex-2-enoyl-[acp] + NADH + H+ (R04955, EC 1.3.1.9). Catalysed by enoyl-[acyl-carrier protein] reductase I: J415_19145. Alternatively: Hexanoyl-[acp] + NADP+ <=> trans-Hex-2-enoyl-[acp] + NADPH + H+ (R04956, EC 1.3.1.10). Catalysed by enoyl-[acyl-carrier protein] reductase I: J415_19145.
(9) Hexanoyl-[acp] + Malonyl-[acyl-carrier protein] => 3-Oxooctanoyl-[acp]. Hexanoyl-[acp] + Malonyl-[acyl-carrier protein] <=> 3-Oxooctanoyl-[acp] + CO2 + Acyl-carrier protein (R04957, EC 2.3.1.179, 2.3.1.41). Catalysed by 3-oxoacyl-[acyl-carrier-protein] synthase I: J415_04735, J415_11020; 3-oxoacyl-[acyl-carrier-protein] synthase II: J415_04720, J415_08800, J415_20235.
(10) 3-Oxooctanoyl-[acp] <=> (3R)-3-Hydroxyoctanoyl-[acyl-carrier protein]. (3R)-3-Hydroxyoctanoyl-[acyl-carrier protein] + NADP+ <=> 3-Oxooctanoyl-[acp] + NADPH + H+ (R04536, EC 1.1.1.100). Catalysed by 3-oxoacyl-[acyl-carrier protein] reductase: fabG, J415_08815, J415_16615, J415_21145.
(11) (3R)-3-Hydroxyoctanoyl-[acyl-carrier protein] <=> trans-Oct-2-enoyl-[acp]. (3R)-3-Hydroxyoctanoyl-[acyl-carrier protein] <=> trans-Oct-2-enoyl-[acp] + H2O (R04537, EC 4.2.1.59). Catalysed by 3-hydroxyacyl-[acyl-carrier protein] dehydratase / trans-2-decenoyl-[acyl-carrier protein] isomerase: J415_21405; 3-hydroxyacyl-[acyl-carrier-protein] dehydratase: fabZ.
(12) trans-Oct-2-enoyl-[acp] <=> Octanoyl-[acp]. Octanoyl-[acp] + NAD+ <=> trans-Oct-2-enoyl-[acp] + NADH + H+ (R04958, EC 1.3.1.9). Catalysed by enoyl-[acyl-carrier protein] reductase I: J415_19145. Alternatively: Octanoyl-[acp] + NADP+ <=> trans-Oct-2-enoyl-[acp] + NADPH + H+ (R04959, EC 1.3.1.10). Catalysed by enoyl-[acyl-carrier protein] reductase I: J415_19145.
(13) Octanoyl-[acp] + Malonyl-[acyl-carrier protein] => 3-Oxodecanoyl-[acp]. Octanoyl-[acp] + Malonyl-[acyl-carrier protein] <=> 3-Oxodecanoyl-[acp] + CO2 + Acyl-carrier protein (R04960, EC 2.3.1.179, 2.3.1.41). Catalysed by 3-oxoacyl-[acyl-carrier-protein] synthase I: J415_04735, J415_11020; 3-oxoacyl-[acyl-carrier-protein] synthase II: J415_04720, J415_08800, J415_20235.
(14) 3-Oxodecanoyl-[acp] <=> (3R)-3-Hydroxydecanoyl-[acyl-carrier protein]. (3R)-3-Hydroxydecanoyl-[acyl-carrier protein] + NADP+ <=> 3-Oxodecanoyl-[acp] + NADPH (R04534, EC 1.1.1.100). Catalysed by 3-oxoacyl-[acyl-carrier protein] reductase: fabG, J415_08815, J415_16615, J415_21145.
(15) (3R)-3-Hydroxydecanoyl-[acyl-carrier protein] <=> trans-Dec-2-enoyl-[acp]. (3R)-3-Hydroxydecanoyl-[acyl-carrier protein] <=> trans-Dec-2-enoyl-[acp] + H2O (R04535, EC 4.2.1.59). Catalysed by 3-hydroxyacyl-[acyl-carrier protein] dehydratase / trans-2-decenoyl-[acyl-carrier protein] isomerase: J415_21405; 3-hydroxyacyl-[acyl-carrier-protein] dehydratase: fabZ.
(16) trans-Dec-2-enoyl-[acp] <=> Decanoyl-[acp]. Decanoyl-[acp] + NAD+ <=> trans-Dec-2-enoyl-[acp] + NADH + H+ (R04961, EC 1.3.1.9). Catalysed by enoyl-[acyl-carrier protein] reductase I: J415_19145. Alternatively: Decanoyl-[acp] + NADP+ <=> trans-Dec-2-enoyl-[acp] + NADPH + H+ (R04962, EC 1.3.1.10). Catalysed by enoyl-[acyl-carrier protein] reductase I: J415_19145.
(17) Decanoyl-[acp] + Malonyl-[acyl-carrier protein] => 3-Oxododecanoyl-[acp]. Decanoyl-[acp] + Malonyl-[acyl-carrier protein] <=> 3-Oxododecanoyl-[acp] + CO2 + Acyl-carrier protein (R04963, EC 2.3.1.179, 2.3.1.41). Catalysed by 3-oxoacyl-[acyl-carrier-protein] synthase I: J415_04735, J415_11020; 3-oxoacyl-[acyl-carrier-protein] synthase II: J415_04720, J415_08800, J415_20235.
(18) 3-Oxododecanoyl-[acp] <=> (3R)-3-Hydroxydodecanoyl-[acyl-carrier protein]. (3R)-3-Hydroxydodecanoyl-[acyl-carrier protein] + NADP+ <=> 3-Oxododecanoyl-[acp] + NADPH + H+ (R04964, EC 1.1.1.100). Catalysed by 3-oxoacyl-[acyl-carrier protein] reductase: fabG, J415_08815, J415_16615, J415_21145.
(19) (3R)-3-Hydroxydodecanoyl-[acyl-carrier protein] <=> trans-Dodec-2-enoyl-[acp]. (3R)-3-Hydroxydodecanoyl-[acyl-carrier protein] <=> trans-Dodec-2-enoyl-[acp] + H2O (R04965, EC 4.2.1.59). Catalysed by 3-hydroxyacyl-[acyl-carrier protein] dehydratase / trans-2-decenoyl-[acyl-carrier protein] isomerase: J415_21405; 3-hydroxyacyl-[acyl-carrier-protein] dehydratase: fabZ.
(20) trans-Dodec-2-enoyl-[acp] <=> Dodecanoyl-[acyl-carrier protein]. Dodecanoyl-[acyl-carrier protein] + NAD+ <=> trans-Dodec-2-enoyl-[acp] + NADH + H+ (R04724, EC 1.3.1.9). Catalysed by enoyl-[acyl-carrier protein] reductase I: J415_19145. Alternatively: Dodecanoyl-[acyl-carrier protein] + NADP+ <=> trans-Dodec-2-enoyl-[acp] + NADPH + H+ (R04725, EC 1.3.1.10). Catalysed by enoyl-[acyl-carrier protein] reductase I: J415_19145.
(21) Dodecanoyl-[acyl-carrier protein] + Malonyl-[acyl-carrier protein] => 3-Oxotetradecanoyl-[acp]. Dodecanoyl-[acyl-carrier protein] + Malonyl-[acyl-carrier protein] <=> 3-Oxotetradecanoyl-[acp] + CO2 + Acyl-carrier protein (R04726, EC 2.3.1.179, 2.3.1.41). Catalysed by 3-oxoacyl-[acyl-carrier-protein] synthase I: J415_04735, J415_11020; 3-oxoacyl-[acyl-carrier-protein] synthase II: J415_04720, J415_08800, J415_20235.
(22) 3-Oxotetradecanoyl-[acp] <=> (3R)-3-Hydroxytetradecanoyl-[acyl-carrier protein]. (3R)-3-Hydroxytetradecanoyl-[acyl-carrier protein] + NADP+ <=> 3-Oxotetradecanoyl-[acp] + NADPH + H+ (R04566, EC 1.1.1.100). Catalysed by 3-oxoacyl-[acyl-carrier protein] reductase: fabG, J415_08815, J415_16615, J415_21145.
(23) (3R)-3-Hydroxytetradecanoyl-[acyl-carrier protein] <=> trans-Tetradec-2-enoyl-[acp]. (3R)-3-Hydroxytetradecanoyl-[acyl-carrier protein] <=> trans-Tetradec-2-enoyl-[acp] + H2O (R04568, EC 4.2.1.59). Catalysed by 3-hydroxyacyl-[acyl-carrier protein] dehydratase / trans-2-decenoyl-[acyl-carrier protein] isomerase: J415_21405; 3-hydroxyacyl-[acyl-carrier-protein] dehydratase: fabZ.
(24) trans-Tetradec-2-enoyl-[acp] <=> Tetradecanoyl-[acp]. Tetradecanoyl-[acp] + NAD+ <=> trans-Tetradec-2-enoyl-[acp] + NADH + H+ (R04966, EC 1.3.1.9). Catalysed by enoyl-[acyl-carrier protein] reductase I: J415_19145. Alternatively: Tetradecanoyl-[acp] + NADP+ <=> trans-Tetradec-2-enoyl-[acp] + NADPH + H+ (R04967, EC 1.3.1.10). Catalysed by enoyl-[acyl-carrier protein] reductase I: J415_19145.
(25) Tetradecanoyl-[acp] + Malonyl-[acyl-carrier protein] => 3-Oxohexadecanoyl-[acp]. Tetradecanoyl-[acp] + Malonyl-[acyl-carrier protein] <=> 3-Oxohexadecanoyl-[acp] + CO2 + Acyl-carrier protein (R04968, EC 2.3.1.179, 2.3.1.41). Catalysed by 3-oxoacyl-[acyl-carrier-protein] synthase I: J415_04735, J415_11020; 3-oxoacyl-[acyl-carrier-protein] synthase II: J415_04720, J415_08800, J415_20235.
(26) 3-Oxohexadecanoyl-[acp] <=> (3R)-3-Hydroxypalmitoyl-[acyl-carrier protein]. (3R)-3-Hydroxypalmitoyl-[acyl-carrier protein] + NADP+ <=> 3-Oxohexadecanoyl-[acp] + NADPH + H+ (R04543, EC 1.1.1.100). Catalysed by 3-oxoacyl-[acyl-carrier protein] reductase: fabG, J415_08815, J415_16615, J415_21145.
(27) (3R)-3-Hydroxypalmitoyl-[acyl-carrier protein] <=> trans-Hexadec-2-enoyl-[acp]. (3R)-3-Hydroxypalmitoyl-[acyl-carrier protein] <=> trans-Hexadec-2-enoyl-[acp] + H2O (R04544, EC 4.2.1.59). Catalysed by 3-hydroxyacyl-[acyl-carrier protein] dehydratase / trans-2-decenoyl-[acyl-carrier protein] isomerase: J415_21405; 3-hydroxyacyl-[acyl-carrier-protein] dehydratase: fabZ.
(28) trans-Hexadec-2-enoyl-[acp] <=> Hexadecanoyl-[acp]. Hexadecanoyl-[acp] + NAD+ <=> trans-Hexadec-2-enoyl-[acp] + NADH + H+ (R04969, EC 1.3.1.9). Catalysed by enoyl-[acyl-carrier protein] reductase I: J415_19145. Alternatively: Hexadecanoyl-[acp] + NADP+ <=> trans-Hexadec-2-enoyl-[acp] + NADPH + H+ (R04970, EC 1.3.1.10). Catalysed by enoyl-[acyl-carrier protein] reductase I: J415_19145.

[Fatty acid biosynthesis, initiation (module M00082, complete in this genome)]
(1) Acetyl-CoA <=> Malonyl-CoA. ATP + Acetyl-CoA + HCO3- <=> ADP + Orthophosphate + Malonyl-CoA (R00742, EC 6.4.1.2). Catalysed by acetyl-CoA carboxylase, biotin carboxylase subunit: J415_05650; acetyl-CoA carboxylase carboxyl transferase subunit alpha: J415_26185; acetyl-CoA carboxylase carboxyl transferase subunit beta: J415_11055; acetyl-CoA carboxylase biotin carboxyl carrier protein: J415_05655.
(2) Malonyl-CoA => Malonyl-[acyl-carrier protein]. Malonyl-CoA + Acyl-carrier protein <=> CoA + Malonyl-[acyl-carrier protein] (R01626, EC 2.3.1.39). Catalysed by [acyl-carrier-protein] S-malonyltransferase: J415_20250.
(3) From the substrate of step 1: Acetyl-CoA => Acetyl-[acyl-carrier protein]. Reaction R01624. No gene is listed for this step.
(4) Acetyl-[acyl-carrier protein] + Malonyl-[acyl-carrier protein] => Acetoacetyl-[acp]. Reaction R04355 (J415_04735, J415_11020, J415_04720, J415_08800, J415_20235), as in step 1 of module M00083.
Alternative to steps 3-4: Acetyl-CoA + Malonyl-[acyl-carrier protein] => Acetoacetyl-[acp]. Acetyl-CoA + Malonyl-[acyl-carrier protein] <=> Acetoacetyl-[acp] + CoA + CO2 (R10707, EC 2.3.1.180). Catalysed by 3-oxoacyl-[acyl-carrier-protein] synthase III: J415_20255.

[Further reactions]
Hexadecanoic acid => Palmitoyl-CoA. ATP + Hexadecanoic acid + CoA <=> AMP + Palmitoyl-CoA + Diphosphate (R01280, EC 6.2.1.3). Catalysed by long-chain-fatty-acid---CoA ligase: J415_07700, J415_14080.
Acyl-[acyl-carrier protein] + Malonyl-[acyl-carrier protein] => 3-Oxoacyl-[acyl-carrier protein]. Acyl-[acyl-carrier protein] + Malonyl-[acyl-carrier protein] <=> 3-Oxoacyl-[acyl-carrier protein] + CO2 + Acyl-carrier protein (R02768, EC 2.3.1.179, 2.3.1.41). Catalysed by 3-oxoacyl-[acyl-carrier-protein] synthase I: J415_04735, J415_11020; 3-oxoacyl-[acyl-carrier-protein] synthase II: J415_04720, J415_08800, J415_20235.
3-Oxoacyl-[acyl-carrier protein] <=> (3R)-3-Hydroxyacyl-[acyl-carrier protein]. (3R)-3-Hydroxyacyl-[acyl-carrier protein] + NADP+ <=> 3-Oxoacyl-[acyl-carrier protein] + NADPH + H+ (R02767, EC 1.1.1.100). Catalysed by 3-oxoacyl-[acyl-carrier protein] reductase: fabG, J415_08815, J415_16615, J415_21145.
(3R)-3-Hydroxyacyl-[acyl-carrier protein] <=> trans-2,3-Dehydroacyl-[acyl-carrier protein]. (3R)-3-Hydroxyacyl-[acyl-carrier protein] <=> trans-2,3-Dehydroacyl-[acyl-carrier protein] + H2O (R10208, EC 4.2.1.59). Catalysed by 3-hydroxyacyl-[acyl-carrier protein] dehydratase / trans-2-decenoyl-[acyl-carrier protein] isomerase: J415_21405; 3-hydroxyacyl-[acyl-carrier-protein] dehydratase: fabZ.
trans-2,3-Dehydroacyl-[acyl-carrier protein] <=> Acyl-[acyl-carrier protein]. Acyl-[acyl-carrier protein] + NAD+ <=> trans-2,3-Dehydroacyl-[acyl-carrier protein] + NADH + H+ (R01403, EC 1.3.1.9). Catalysed by enoyl-[acyl-carrier protein] reductase I: J415_19145.
trans-2,3-Dehydroacyl-[acyl-carrier protein] <=> Acyl-[acyl-carrier protein]. Acyl-[acyl-carrier protein] + NADP+ <=> trans-2,3-Dehydroacyl-[acyl-carrier protein] + NADPH + H+ (R01404, EC 1.3.1.10). Catalysed by enoyl-[acyl-carrier protein] reductase I: J415_19145.
Hexadecanoyl-[acp] + Malonyl-[acyl-carrier protein] => 3-Oxostearoyl-[acp]. Hexadecanoyl-[acp] + Malonyl-[acyl-carrier protein] <=> 3-Oxostearoyl-[acp] + Acyl-carrier protein + CO2 (R07762, EC 2.3.1.179, 2.3.1.41). Catalysed by 3-oxoacyl-[acyl-carrier-protein] synthase I: J415_04735, J415_11020; 3-oxoacyl-[acyl-carrier-protein] synthase II: J415_04720, J415_08800, J415_20235.
3-Oxostearoyl-[acp] <=> (3R)-3-Hydroxyoctadecanoyl-[acyl-carrier protein]. 3-Oxostearoyl-[acp] + NADPH + H+ <=> (3R)-3-Hydroxyoctadecanoyl-[acyl-carrier protein] + NADP+ (R07763, EC 1.1.1.100). Catalysed by 3-oxoacyl-[acyl-carrier protein] reductase: fabG, J415_08815, J415_16615, J415_21145.
(3R)-3-Hydroxyoctadecanoyl-[acyl-carrier protein] <=> (2E)-Octadecenoyl-[acp]. (3R)-3-Hydroxyoctadecanoyl-[acyl-carrier protein] <=> (2E)-Octadecenoyl-[acp] + H2O (R07764, EC 2.3.1.-, 4.2.1.-). Catalysed by 3-hydroxyacyl-[acyl-carrier-protein] dehydratase: fabZ.
(2E)-Octadecenoyl-[acp] <=> Octadecanoyl-[acyl-carrier protein]. (2E)-Octadecenoyl-[acp] + NADH + H+ <=> Octadecanoyl-[acyl-carrier protein] + NAD+ (R07765, EC 1.3.1.9). Catalysed by enoyl-[acyl-carrier protein] reductase I: J415_19145.
trans-Dec-2-enoyl-[acp] <=> cis-Dec-3-enoyl-[acp] (R07639, EC 5.3.3.14). Catalysed by 3-hydroxyacyl-[acyl-carrier protein] dehydratase / trans-2-decenoyl-[acyl-carrier protein] isomerase: J415_21405.
Long-chain fatty acid => Long-chain acyl-CoA. ATP + Long-chain fatty acid + CoA <=> AMP + Diphosphate + Long-chain acyl-CoA (R00390, EC 6.2.1.3). Catalysed by long-chain-fatty-acid---CoA ligase: J415_07700, J415_14080.

[Other genes on the map]
J415_04780: acyl carrier protein [K02078]
J415_04785: acyl carrier protein (ACP1) [K02078]
J415_08810: hypothetical protein [K02078]
J415_20240: hypothetical protein [K02078]

[Modules complete in this genome]
beta-Oxidation, acyl-CoA synthesis (M00086)
Fatty acid biosynthesis, initiation (M00082)
Fatty acid biosynthesis, elongation (M00083)
